Roseibacterium-elongatum (paromita98/RECONSTRUCTION-OF-GENOME-SCALE-METABOLIC-MODEL): TCA cycle V (2-oxoglutarate synthase)
Organism: Roseicyclus elongatus
26 reactions and 10 genes.

- NAD + L-Malate <-> H+ + NADH + Oxaloacetate in the cytosol. (S)-malate:NAD+ oxidoreductase (EC 1.1.1.37), encoded by NZ_CP004372_1_1667996_1668865.
- H2O + Acetyl-CoA + Oxaloacetate -> H+ + CoA + Citrate in the cytosol. acetyl-CoA:oxaloacetate C-acetyltransferase (thioester-hydrolysing) (EC 2.3.3.3, 2.3.3.16, 2.3.3.1, 4.1.3.7), no gene assigned.
- Citrate <-> Isocitrate in the cytosol. citrate hydroxymutase (EC 4.2.1.3, 4.2.1.4), encoded by NZ_CP004372_1_2058122_2060854.
- NADP + Isocitrate -> CO2 + 2-Oxoglutarate + NADPH in the cytosol. Isocitrate:NADP+ oxidoreductase (decarboxylating) (EC 1.1.1.42), encoded by NZ_CP004372_1_1332701_1330527.
- H+ + CO2 + Succinyl-CoA + 2 Reducedferredoxin <-> 2-Oxoglutarate + CoA + 2 Oxidizedferredoxin in the cytosol. 2-oxoglutarate synthase (EC 1.2.7.3, 1.2.7.9), no gene assigned.
- NADP + Isocitrate <-> H+ + NADPH + Oxalosuccinate in the cytosol. Isocitrate:NADP+ oxidoreductase (decarboxylating) (EC 1.1.1.42), encoded by NZ_CP004372_1_1332701_1330527.
- H+ + Oxalosuccinate -> CO2 + 2-Oxoglutarate in the cytosol. oxalosuccinate carboxy-lyase (2-oxoglutarate-forming) (EC 1.1.1.42), encoded by NZ_CP004372_1_1332701_1330527.
- NADP + D-threo-Isocitric acid <-> H+ + NADPH + Oxalosuccinate in the cytosol. Isocitrate:NADP+ oxidoreductase (EC 1.1.1.42), encoded by NZ_CP004372_1_1332701_1330527.
- NADP + D-erythro-Isocitric acid <-> H+ + NADPH + Oxalosuccinate in the cytosol. Isocitrate:NADP+ oxidoreductase (EC 1.1.1.42), encoded by NZ_CP004372_1_1332701_1330527.
- Isocitrate <-> H2O + cis-Aconitate in the cytosol. isocitrate hydro-lyase (cis-aconitate-forming) (EC 4.2.1.3, 4.2.1.4), encoded by NZ_CP004372_1_2058122_2060854.
- Citrate <-> H2O + cis-Aconitate in the cytosol. citrate hydro-lyase (cis-aconitate-forming) (EC 4.2.1.3, 4.2.1.4), encoded by NZ_CP004372_1_2058122_2060854.
- D-threo-Isocitric acid <-> H2O + cis-Aconitate in the cytosol. isocitrate hydro-lyase (cis-aconitate-forming) (EC 4.2.1.3, 4.2.1.4), encoded by NZ_CP004372_1_2058122_2060854.
- D-erythro-Isocitric acid <-> H2O + cis-Aconitate in the cytosol. isocitrate hydro-lyase (cis-aconitate-forming) (EC 4.2.1.3, 4.2.1.4), encoded by NZ_CP004372_1_2058122_2060854.
- Citrate <-> D-threo-Isocitric acid in the cytosol. citrate hydroxymutase (EC 4.2.1.3, 4.2.1.4), encoded by NZ_CP004372_1_2058122_2060854.
- NADP + D-threo-Isocitric acid -> CO2 + 2-Oxoglutarate + NADPH in the cytosol. Isocitrate:NADP+ oxidoreductase (decarboxylating) (EC 1.1.1.42), encoded by NZ_CP004372_1_1332701_1330527.
- Citrate <-> D-erythro-Isocitric acid in the cytosol. citrate hydroxymutase (EC 4.2.1.3, 4.2.1.4), encoded by NZ_CP004372_1_2058122_2060854.
- NADP + D-erythro-Isocitric acid -> CO2 + 2-Oxoglutarate + NADPH in the cytosol. Isocitrate:NADP+ oxidoreductase (decarboxylating) (EC 1.1.1.42), encoded by NZ_CP004372_1_1332701_1330527.
- L-Malate <-> H2O + Fumarate in the cytosol. (S)-malate hydro-lyase (fumarate-forming) (EC 4.2.1.2), encoded by NZ_CP004372_1_2637784_2636411.
- Fumarate + Menaquinol 8 -> Succinate + Menaquinone 8 in the cytosol. fumarate reductase (EC 1.3.5.1), encoded by NZ_CP004372_1_1661608_1660919.
- ATP + CoA + Succinate <-> Phosphate + ADP + Succinyl-CoA in the cytosol. Succinate:CoA ligase (ADP-forming) (EC 6.2.1.5), encoded by (NZ_CP004372_1_1671487_1672677 or NZ_CP004372_1_2182905_2184026) and (NZ_CP004372_1_1672686_1673549 or NZ_CP004372_1_2184096_2184971).
- Succinate + Ubiquinone-8 -> Fumarate + Ubiquinol-8 in the cytosol. fumarate reductase complex (i.e. FRD, involved in anaerobic respiration, repressed in aerobic respiration) (EC 1.3.5.1), encoded by NZ_CP004372_1_1661608_1660919 or NZ_CP004372_1_1663525_1661729.
- Fumarate + 2-Demethylmenaquinol 8 -> Succinate + 2-Demethylmenaquinone 8 in the cytosol. fumarate reductase (EC 1.3.5.1), encoded by NZ_CP004372_1_1661608_1660919.
- Succinate + Ubiquinone-6 -> Fumarate + Ubiquinol-6 in the cytosol. Succinic dehydrogenase (EC 1.3.5.1), encoded by NZ_CP004372_1_1661608_1660919 or NZ_CP004372_1_1663525_1661729.
- Fumarate [cytosol] + mql7 [extracellular space] <-> Succinate [cytosol] + Menaquinone 7 [extracellular space]. succinate dehydrogenase (menaquinol 7:0 proton) (EC 1.3.5.1), encoded by NZ_CP004372_1_1661608_1660919.
- Fumarate [cytosol] + methymenaquinol 7 [extracellular space] -> Succinate [cytosol] + methylmenaquinone 7 [extracellular space]. succinate dehydrogenase (methylmenaquinol 7: 0proton) (EC 1.3.5.1), encoded by NZ_CP004372_1_1661608_1660919.
- H+ + ATP + CoA + Itaconate <-> Phosphate + ADP + Itaconyl-CoA in the cytosol. Itaconate:CoA ligase (ADP-forming) (EC 6.2.1.5), encoded by (NZ_CP004372_1_1671487_1672677 or NZ_CP004372_1_2182905_2184026) and (NZ_CP004372_1_1672686_1673549 or NZ_CP004372_1_2184096_2184971).

Genes: NZ_CP004372_1_1332701_1330527, NZ_CP004372_1_1667996_1668865, NZ_CP004372_1_1671487_1672677, NZ_CP004372_1_2182905_2184026, NZ_CP004372_1_1672686_1673549, NZ_CP004372_1_2184096_2184971, NZ_CP004372_1_2637784_2636411, NZ_CP004372_1_2058122_2060854, NZ_CP004372_1_1661608_1660919, NZ_CP004372_1_1663525_1661729